EMBL GEMs Campylobacter jejuni subsp jejuni NCTC 11168 ATCC 700819: Alternate Carbon Metabolism
Organism: Campylobacter jejuni subsp jejuni NCTC 11168 ATCC 700819
26 reactions and 16 genes.
The model file names no subsystems; reactions are grouped by the subsystem or pathway that their identifiers have in BiGG, VMH, KEGG or MetaCyc, so a group may be only a fragment of its pathway.

1. Arabinose-5-phosphate isomerase (A5PISO), EC 5.3.1.13
   D-Ribulose 5-phosphate <-> D-Arabinose 5-phosphate  (cytosol)
   Genes: YP_002344826.1

2. N-Acetylneuraminate lyase (ACNML), EC 4.1.3.3
   N-Acetylneuraminate -> N-Acetyl-D-mannosamine + Pyruvate  (cytosol)

3. N-acetyl-D-mannosamine kinase (AMANK), EC 2.7.1.60
   N-Acetyl-D-mannosamine + ATP -> N-Acetyl-D-mannosamine 6-phosphate + ADP + H+  (cytosol)

4. N-acetylmannosamine 6-phosphate epimerase (AMANAPEr), EC 5.1.3.9
   N-Acetyl-D-mannosamine 6-phosphate <-> N-Acetyl-D-glucosamine 6-phosphate  (cytosol)

5. Adenosine hydrolase (ADNUC), EC 3.2.2.8
   Adenosine + H2O -> Adenine + D-Ribose  (cytosol)
   Genes: YP_002343778.1

6. Ribokinase (RBK), EC 2.7.1.15
   ATP + D-Ribose -> ADP + H+ + Alpha-D-Ribose 5-phosphate  (cytosol)

7. Alcohol dehydrogenase (methanol) (ALCD1), EC 1.1.1.244
   Methanol + NAD+ <-> Formaldehyde + H+ + NADH  (cytosol)
   Genes: YP_002344773.1

8. L-fucose isomerase (ARABDI), EC 5.3.1.3
   D Arabinose <-> D-Ribulose  (cytosol)
   Genes: YP_002344447.1

9. Cytidine hydrolase (CYTDH), EC 3.2.2.8
   Cytidine + H2O -> Cytosine + D-Ribose  (cytosol)
   Genes: YP_002343778.1

10. Glycerol-3-phosphate dehydrogenase (NADP) (G3PD2), EC 1.1.1.94
   Glycerol 3-phosphate + NADP+ <-> Dihydroxyacetone phosphate + H+ + NADPH  (cytosol)
   Genes: YP_002344587.1

11. Glycerol-3-phosphatase (G3PT), EC 3.1.3.21
   Glycerol 3-phosphate + H2O -> Glycerol + Phosphate  (cytosol)

12. Galactokinase (GALKr), EC 2.7.1.6
   ATP + D-Galactose <-> ADP + Alpha-D-Galactose 1-phosphate + H+  (cytosol)

13. UDPglucose--hexose-1-phosphate uridylyltransferase (UGLT), EC 2.7.7.12
   Alpha-D-Galactose 1-phosphate + UDPglucose <-> D-Glucose 1-phosphate + UDPgalactose  (cytosol)

14. Phosphoglucomutase (PGMT), EC 5.4.2.5
   D-Glucose 1-phosphate <-> D-Glucose 6-phosphate  (cytosol)

15. UDPglucose 4-epimerase (UDPG4E), EC 5.1.3.2
   UDPglucose <-> UDPgalactose  (cytosol)
   Genes: YP_002344513.1 or YP_002344524.1 or YP_002344709.1 or YP_002344810.1

16. Glucuronate 1-phosphate phosphatase (periplasm) (GUR1PPpp)
   D-Glucuronate 1-phosphate + H2O -> D-Glucuronate + Phosphate  (periplasm)

17. 2-methylcitrate dehydratase (MCITD), EC 4.2.1.79
   2-Methylcitrate -> Cis-2-Methylaconitate + H2O  (cytosol)

18. 2-methylisocitrate dehydratase (MICITDr), EC 4.2.1.99
   Cis-2-Methylaconitate + H2O <-> Methylisocitrate  (cytosol)
   Genes: YP_002344242.1

19. Phosphoglycolate phosphatase (PGLYCP), EC 3.1.3.18
   2-Phosphoglycolate + H2O -> Glycolate + Phosphate  (cytosol)
   Genes: YP_002344624.1 or YP_002344857.1

20. Phosphomannomutase (PMANM), EC 5.4.2.8
   D-Mannose 1-phosphate <-> D-Mannose 6-phosphate  (cytosol)
   Genes: YP_002344718.1 or YP_002344790.1

21. Mannose-6-phosphate isomerase (MAN6PI), EC 5.3.1.8
   D-Mannose 6-phosphate <-> D-Fructose 6-phosphate  (cytosol)
   Genes: YP_002344718.1

22. Pyruvate synthase (POR3b)
   2-Oxobutanoate + CoA + Ferredoxin (oxidized form 4:2) <-> CO2 + H+ + Propanoyl-CoA + Ferredoxin (reduced form 4:2)  (cytosol)

23. Phosphate acetyltransferase (PTA2), EC 2.3.1.8
   Phosphate + Propanoyl-CoA -> CoA + Propanoyl phosphate  (cytosol)
   Genes: YP_002344106.1

24. Propionate kinase (PPAKr), EC 2.7.2.15
   ADP + Propanoyl phosphate <-> ATP + Propionate (n-C3:0)  (cytosol)
   Genes: YP_002344107.1

25. Acetate-CoA ligase (ADP-forming) (ACCOAL), EC 6.2.1.13
   ATP + CoA + Propionate (n-C3:0) -> ADP + Phosphate + Propanoyl-CoA  (cytosol)

26. Uridine hydrolase (URIH), EC 3.2.2.3
   H2O + Uridine -> D-Ribose + Uracil  (cytosol)
   Genes: YP_002343778.1